Nucleotide metabolism - Puccinia triticina (wheat leaf rust)
KEGG pathway ptrc01232
Organism: Puccinia triticina (wheat leaf rust) (Eukaryotes > Fungi > Basidiomycetes > Pucciniomycetes)
The steps and any description are KEGG's general ones. This genome's genes are matched to them by orthology.
Class: Pathway map

Deoxyribonucleotide biosynthesis, ADP/GDP/CDP/UDP => dATP/dGTP/dCTP/dUTP (module M00053, complete in this genome)
Step 1: ADP => dADP. dADP + Thioredoxin disulfide + H2O <=> Thioredoxin + ADP (R02017, EC 1.17.4.1). Catalysed by ribonucleoside-diphosphate reductase subunit M1: PtA15_6A39; ribonucleoside-diphosphate reductase subunit M2: PtA15_9A55.
Step 2: dADP <=> dATP. ATP + dADP <=> ADP + dATP (R01137, EC 2.7.4.6). Catalysed by nucleoside-diphosphate kinase: PtA15_11A525.
Step 3: New starting compound: GDP => dGDP. dGDP + Thioredoxin disulfide + H2O <=> GDP + Thioredoxin (R02019, EC 1.17.4.1). Catalysed by ribonucleoside-diphosphate reductase subunit M1: PtA15_6A39; ribonucleoside-diphosphate reductase subunit M2: PtA15_9A55.
Step 4: dGDP <=> dGTP. ATP + dGDP <=> ADP + dGTP (R01857, EC 2.7.4.6). Catalysed by nucleoside-diphosphate kinase: PtA15_11A525.
Step 5: New starting compound: CDP => dCDP. dCDP + Thioredoxin disulfide + H2O <=> Thioredoxin + CDP (R02024, EC 1.17.4.1). Catalysed by ribonucleoside-diphosphate reductase subunit M1: PtA15_6A39; ribonucleoside-diphosphate reductase subunit M2: PtA15_9A55.
Step 6: dCDP <=> dCTP. ATP + dCDP <=> ADP + dCTP (R02326, EC 2.7.4.6). Catalysed by nucleoside-diphosphate kinase: PtA15_11A525.
Step 7: New starting compound: UDP <=> dUDP. dUDP + Thioredoxin disulfide + H2O <=> Thioredoxin + UDP (R02018, EC 1.17.4.1). Catalysed by ribonucleoside-diphosphate reductase subunit M1: PtA15_6A39; ribonucleoside-diphosphate reductase subunit M2: PtA15_9A55.
Step 8: dUDP <=> dUTP. ATP + dUDP <=> ADP + dUTP (R02331, EC 2.7.4.6). Catalysed by nucleoside-diphosphate kinase: PtA15_11A525.

Adenine ribonucleotide biosynthesis, IMP => ADP,ATP (module M00049, complete in this genome)
Step 1: IMP => N6-(1,2-Dicarboxyethyl)-AMP. GTP + IMP + L-Aspartate <=> GDP + Orthophosphate + N6-(1,2-Dicarboxyethyl)-AMP (R01135, EC 6.3.4.4). Catalysed by adenylosuccinate synthase: PtA15_16A70.
Step 2: N6-(1,2-Dicarboxyethyl)-AMP => AMP. N6-(1,2-Dicarboxyethyl)-AMP <=> Fumarate + AMP (R01083, EC 4.3.2.2). Catalysed by adenylosuccinate lyase: PtA15_18A257, PtA15_1A380.
Step 3: AMP <=> ADP. ATP + AMP <=> 2 ADP (R00127, EC 2.7.4.3). Catalysed by adenylate kinase: PtA15_7A268; adenylate kinase: PtA15_3A826, PtA15_7A25. Alternatively: Nucleoside triphosphate + AMP <=> NDP + ADP (R00333, EC 2.7.4.10). Catalysed by nucleoside-triphosphate--adenylate kinase: PtA15_7A262.
Step 4: ADP <=> ATP. ATP + NDP <=> ADP + Nucleoside triphosphate (R00331, EC 2.7.4.6). Catalysed by nucleoside-diphosphate kinase: PtA15_11A525.

Guanine ribonucleotide biosynthesis, IMP => GDP,GTP (module M00050, complete in this genome)
Step 1: IMP => Xanthosine 5'-phosphate. IMP + NAD+ + H2O <=> Xanthosine 5'-phosphate + NADH + H+ (R01130, EC 1.1.1.205). Catalysed by IMP dehydrogenase: PtA15_15A285.
Step 2: Xanthosine 5'-phosphate => GMP. ATP + Xanthosine 5'-phosphate + Ammonia <=> AMP + Diphosphate + GMP (R01230, EC 6.3.5.2). Catalysed by GMP synthase (glutamine-hydrolysing): PtA15_9A108. Alternatively: ATP + Xanthosine 5'-phosphate + L-Glutamine + H2O <=> AMP + Diphosphate + GMP + L-Glutamate (R01231, EC 6.3.5.2). Catalysed by GMP synthase (glutamine-hydrolysing): PtA15_9A108.
Step 3: GMP <=> GDP. ATP + GMP <=> ADP + GDP (R00332, EC 2.7.4.8). Catalysed by guanylate kinase: PtA15_2A783.
Step 4: GDP <=> GTP. ATP + GDP <=> ADP + GTP (R00330, EC 2.7.4.6). Catalysed by nucleoside-diphosphate kinase: PtA15_11A525.

Pyrimidine ribonucleotide biosynthesis, UMP => UDP/UTP,CDP/CTP (module M00052, complete in this genome)
Step 1: UMP <=> UDP. ATP + UMP <=> ADP + UDP (R00158, EC 2.7.4.14). Catalysed by UMP-CMP kinase: PtA15_10A516, PtA15_10A97.
Step 2: UDP <=> UTP. ATP + UDP <=> ADP + UTP (R00156, EC 2.7.4.6). Catalysed by nucleoside-diphosphate kinase: PtA15_11A525.
Step 3: UTP => CTP. ATP + UTP + Ammonia <=> ADP + Orthophosphate + CTP (R00571, EC 6.3.4.2). Catalysed by CTP synthase: PtA15_9A590. Alternatively: ATP + UTP + L-Glutamine + H2O <=> ADP + Orthophosphate + CTP + L-Glutamate (R00573, EC 6.3.4.2). Catalysed by CTP synthase: PtA15_9A590.
Step 4: CTP <=> CDP. ATP + CDP <=> ADP + CTP (R00570, EC 2.7.4.6). Catalysed by nucleoside-diphosphate kinase: PtA15_11A525.

Pyrimidine deoxyribonucleotide biosynthesis, UDP => dTTP (module M00938, partly present)
Step 1: UDP <=> dUDP. Reaction R02018 (PtA15_6A39, PtA15_9A55), as in step 7 of module M00053.
Step 2: dUDP <=> dUTP. Reaction R02331 (PtA15_11A525), as in step 8 of module M00053.
Step 3: dUTP => dUMP. dUTP + H2O <=> dUMP + Diphosphate (R02100, EC 3.6.1.23). Catalysed by dUTP diphosphatase: PtA15_11A114.
Step 4: dUMP => dTMP. Reaction R02101 or R06613. No gene is listed for this step.
Step 5: dTMP => dTDP. ATP + dTMP <=> ADP + dTDP (R02094, EC 2.7.4.9). Catalysed by dTMP kinase: PtA15_5A804.
Step 6: dTDP <=> dTTP. ATP + dTDP <=> ADP + dTTP (R02093, EC 2.7.4.6). Catalysed by nucleoside-diphosphate kinase: PtA15_11A525.

Guanine ribonucleotide degradation, GMP => Urate (module M00959, partly present)
Step 1: GMP => Guanosine. Reaction R01227. No gene is listed for this step.
Step 2: Guanosine <=> Guanine. Guanosine + Orthophosphate <=> Guanine + alpha-D-Ribose 1-phosphate (R02147, EC 2.4.2.1). Catalysed by purine-nucleoside phosphorylase: PtA15_2A743.
Step 3: Guanine => Xanthine. Guanine + H2O <=> Xanthine + Ammonia (R01676, EC 3.5.4.3). Catalysed by guanine deaminase: PtA15_8A382.
Step 4: Xanthine => Urate. Reaction R02103 or R02107. No gene is listed for this step.

Further reactions
- AMP => IMP. AMP + H2O <=> IMP + Ammonia (R00181, EC 3.5.4.6). Catalysed by AMP deaminase: PtA15_2A937.
- Inosine <=> Hypoxanthine. Inosine + Orthophosphate <=> Hypoxanthine + alpha-D-Ribose 1-phosphate (R01863, EC 2.4.2.1). Catalysed by purine-nucleoside phosphorylase: PtA15_2A743.
- ADP => AMP. ADP + H2O <=> AMP + Orthophosphate (R00122, EC 3.6.1.5). Catalysed by Golgi apyrase: PtA15_15A280.
- Adenine <=> AMP. AMP + Diphosphate <=> Adenine + 5-Phospho-alpha-D-ribose 1-diphosphate (R00190, EC 2.4.2.7). Catalysed by adenine phosphoribosyltransferase: PtA15_5A931.
- GDP => GMP. GDP + H2O <=> GMP + Orthophosphate (R00328, EC 3.6.1.5). Catalysed by Golgi apyrase: PtA15_15A280.
- dGMP => Deoxyguanosine. dGMP + H2O <=> Deoxyguanosine + Orthophosphate (R01968, EC 3.1.3.89). Catalysed by 5'-deoxynucleotidase: PtA15_6A115.
- Deoxyguanosine <=> Guanine. Deoxyguanosine + Orthophosphate <=> Guanine + 2-Deoxy-D-ribose 1-phosphate (R01969, EC 2.4.2.1). Catalysed by purine-nucleoside phosphorylase: PtA15_2A743.
- dGMP <=> dGDP. ATP + dGMP <=> ADP + dGDP (R02090, EC 2.7.4.8). Catalysed by guanylate kinase: PtA15_2A783.
- CDP => CMP. CDP + H2O <=> CMP + Orthophosphate (R00514, EC 3.6.1.5). Catalysed by Golgi apyrase: PtA15_15A280.
- Uracil => UMP. UMP + Diphosphate <=> Uracil + 5-Phospho-alpha-D-ribose 1-diphosphate (R00966, EC 2.4.2.9). Catalysed by uracil phosphoribosyltransferase: PtA15_15A481, PtA15_6A461.
- Uridine <=> Uracil. Uridine + Orthophosphate <=> Uracil + alpha-D-Ribose 1-phosphate (R01876, EC 2.4.2.3). Catalysed by uridine phosphorylase: PtA15_8A526.
- CMP <=> CDP. ATP + CMP <=> ADP + CDP (R00512, EC 2.7.4.14). Catalysed by UMP-CMP kinase: PtA15_10A516, PtA15_10A97.
- Cytidine => Uridine. Cytidine + H2O <=> Uridine + Ammonia (R01878, EC 3.5.4.5). Catalysed by cytidine deaminase: PtA15_2A558.
- dCMP => dUMP. dCMP + H2O <=> dUMP + Ammonia (R01663, EC 3.5.4.12). Catalysed by dCMP deaminase: PtA15_1A725.
- dUMP => dUDP. ATP + dUMP <=> ADP + dUDP (R02098, EC 2.7.4.9). Catalysed by dTMP kinase: PtA15_5A804.
- dUMP => Deoxyuridine. dUMP + H2O <=> Deoxyuridine + Orthophosphate (R02102, EC 3.1.3.89). Catalysed by 5'-deoxynucleotidase: PtA15_6A115.
- dCMP => Deoxycytidine. dCMP + H2O <=> Deoxycytidine + Orthophosphate (R01664, EC 3.1.3.89). Catalysed by 5'-deoxynucleotidase: PtA15_6A115.
- dCMP <=> dCDP. ATP + dCMP <=> ADP + dCDP (R01665, EC 2.7.4.14). Catalysed by UMP-CMP kinase: PtA15_10A516, PtA15_10A97.
- Deoxycytidine => Deoxyuridine. Deoxycytidine + H2O <=> Deoxyuridine + Ammonia (R02485, EC 3.5.4.5). Catalysed by cytidine deaminase: PtA15_2A558.
- dTMP => Thymidine. dTMP + H2O <=> Thymidine + Orthophosphate (R01569, EC 3.1.3.89). Catalysed by 5'-deoxynucleotidase: PtA15_6A115.
- dTDP => dTMP. dTDP + H2O <=> dTMP + Orthophosphate (R02092, EC 3.6.1.5). Catalysed by Golgi apyrase: PtA15_15A280.
- dTTP => dTDP. dTTP + H2O <=> dTDP + Orthophosphate (R02095, EC 3.6.1.5). Catalysed by Golgi apyrase: PtA15_15A280.
- Adenosine <=> AMP. ATP + Adenosine <=> ADP + AMP (R00185, EC 2.7.1.20). Catalysed by adenosine kinase: PtA15_3A486.
- Adenosine <=> Adenine. Adenosine + Orthophosphate <=> Adenine + alpha-D-Ribose 1-phosphate (R01561, EC 2.4.2.1). Catalysed by purine-nucleoside phosphorylase: PtA15_2A743.
- Xanthosine <=> Xanthine. Xanthosine + Orthophosphate <=> Xanthine + alpha-D-Ribose 1-phosphate (R02297, EC 2.4.2.1). Catalysed by purine-nucleoside phosphorylase: PtA15_2A743.
- ATP => ADP. ATP + H2O <=> ADP + Orthophosphate (R00086, EC 3.6.1.5). Catalysed by Golgi apyrase: PtA15_15A280.
- GTP => GDP. GTP + H2O <=> GDP + Orthophosphate (R00335, EC 3.6.1.5). Catalysed by Golgi apyrase: PtA15_15A280.
- UTP => UDP. UTP + H2O <=> UDP + Orthophosphate (R00159, EC 3.6.1.5). Catalysed by Golgi apyrase: PtA15_15A280.
- CTP => CDP. CTP + H2O <=> CDP + Orthophosphate (R00569, EC 3.6.1.5). Catalysed by Golgi apyrase: PtA15_15A280.
- XTP => Xanthosine 5'-phosphate. XTP + H2O <=> Xanthosine 5'-phosphate + Diphosphate (R02720, EC 3.6.1.66). Catalysed by XTP/dITP diphosphohydrolase: PtA15_5A126.
- dIDP <=> dITP. ATP + dIDP <=> ADP + dITP (R03530, EC 2.7.4.6). Catalysed by nucleoside-diphosphate kinase: PtA15_11A525.
- dITP => 2'-Deoxyinosine 5'-phosphate. dITP + H2O <=> 2'-Deoxyinosine 5'-phosphate + Diphosphate (R03531, EC 3.6.1.66). Catalysed by XTP/dITP diphosphohydrolase: PtA15_5A126.
- 2'-Deoxyinosine 5'-phosphate => Deoxyinosine. 2'-Deoxyinosine 5'-phosphate + H2O <=> Deoxyinosine + Orthophosphate (R12958, EC 3.1.3.89). Catalysed by 5'-deoxynucleotidase: PtA15_6A115.
- Deoxyinosine <=> Hypoxanthine. Deoxyinosine + Orthophosphate <=> Hypoxanthine + 2-Deoxy-D-ribose 1-phosphate (R02748, EC 2.4.2.1). Catalysed by purine-nucleoside phosphorylase: PtA15_2A743.
- ITP => IDP. ITP + H2O <=> IDP + Orthophosphate (R00719, EC 3.6.1.5). Catalysed by Golgi apyrase: PtA15_15A280.
- IDP <=> ITP. ATP + IDP <=> ADP + ITP (R00722, EC 2.7.4.6). Catalysed by nucleoside-diphosphate kinase: PtA15_11A525.
- IDP => IMP. IDP + H2O <=> IMP + Orthophosphate (R00961, EC 3.6.1.5). Catalysed by Golgi apyrase: PtA15_15A280.
- dAMP <=> dADP. ATP + dAMP <=> ADP + dADP (R01547, EC 2.7.4.3). Catalysed by adenylate kinase: PtA15_7A268; adenylate kinase: PtA15_3A826, PtA15_7A25.
- dAMP => Deoxyadenosine. dAMP + H2O <=> Deoxyadenosine + Orthophosphate (R02088, EC 3.1.3.89). Catalysed by 5'-deoxynucleotidase: PtA15_6A115.
- Deoxyadenosine <=> Adenine. Deoxyadenosine + Orthophosphate <=> Adenine + 2-Deoxy-D-ribose 1-phosphate (R02557, EC 2.4.2.1). Catalysed by purine-nucleoside phosphorylase: PtA15_2A743.

Modules complete in this genome
- Adenine ribonucleotide biosynthesis, IMP => ADP,ATP (M00049)
- Guanine ribonucleotide biosynthesis, IMP => GDP,GTP (M00050)
- Pyrimidine ribonucleotide biosynthesis, UMP => UDP/UTP,CDP/CTP (M00052)
- Deoxyribonucleotide biosynthesis, ADP/GDP/CDP/UDP => dATP/dGTP/dCTP/dUTP (M00053)
